Glycine, serine and threonine metabolism in Neorickettsia helminthoeca str. Oregon
Subsystem of KBase model GCF_000632985.1, a genome-scale metabolic model of Neorickettsia helminthoeca str. Oregon. It holds 10 reactions and 5 genes.
The model file names no subsystems; reactions are grouped by the subsystem or pathway that their identifiers have in BiGG, VMH, KEGG or MetaCyc, so a group may be only a fragment of its pathway.

1. dihydrolipoylprotein:NAD+ oxidoreductase, EC 1.8.1.4
   NAD + Dihydrolipolprotein <-> NADH + H+ + Lipoylprotein  (cytosol)
   Genes: NHE_RS01915
   KEGG R03815

2. ATP:L-aspartate 4-phosphotransferase, EC 2.7.2.4
   ATP + L-Aspartate <-> ADP + 4-Phospho-L-aspartate  (cytosol)
   Genes: NHE_RS00250
   KEGG R00480

3. L-Aspartate-4-semialdehyde:NADP+ oxidoreductase (phosphorylating), EC 1.2.1.11
   NADPH + H+ + 4-Phospho-L-aspartate -> NADP + Phosphate + L-Aspartate4-semialdehyde  (cytosol)
   Genes: NHE_RS01045
   KEGG R02291

4. L-Homoserine:NAD+ oxidoreductase, EC 1.1.1.3
   NADH + H+ + L-Aspartate4-semialdehyde -> NAD + L-Homoserine  (cytosol)
   KEGG R01773

5. L-serine ammonia-lyase, EC 4.2.1.13, 4.3.1.17, 4.3.1.19
   NH3 + Pyruvate -> L-Serine  (cytosol)
   KEGG R00220

6. 5,10-Methylenetetrahydrofolate:glycine hydroxymethyltransferase, EC 2.1.2.1
   H2O + Glycine + 5-10-Methylenetetrahydrofolate <-> L-Serine + Tetrahydrofolate  (cytosol)
   Genes: NHE_RS00860
   KEGG R00945

7. Glycine:ferricytochrome-c oxidoreductase (deaminating), EC 1.4.2.1
   NH3 + Glyoxalate + 2 H+ + 2 Cytochrome c2+ -> H2O + Glycine + 2 Cytochrome c3+  (cytosol)
   KEGG R00364

8. Succinyl-CoA:glycine C-succinyl-transferase(decarboxylating), EC 2.3.1.37
   Glycine + H+ + Succinyl-CoA -> CoA + CO2 + 5-Aminolevulinate  (cytosol)
   Genes: NHE_RS03545
   KEGG R00830

9. Acetyl-CoA:glycine C-acetyltransferase, EC 2.3.1.29
   Acetyl-CoA + Glycine -> CoA + L-2-Amino-acetoacetate  (cytosol)
   KEGG R00371

10. L-Threonine:NAD+ oxidoreductase, EC 1.1.1.103
   NADH + H+ + L-2-Amino-acetoacetate -> NAD + L-Threonine  (cytosol)
   KEGG R01465